Exopolysaccharide biosynthesis - Vibrio cholerae O1 MJ-1236
KEGG pathway vcj00543
Organism: Vibrio cholerae O1 MJ-1236 (Prokaryotes > Bacteria > other Gammaproteobacteria > Vibrio)
Projected from a reference pathway through KEGG orthologs, so not all of it need apply to this organism.
Class: Metabolism > Glycan biosynthesis and metabolism

Extracellular polysaccharides or exopolysaccharides (EPS) are diverse macromolecules synthesized by microorganisms and secreted into the surrounding environment. Major parts of biofilms for bacterial communities are formed by exopolysaccharides, such as colonic acid, alginate, Psl polysaccharide, poly-N-acetyl-glucosamine and vibrio polysaccharide. Other examples of EPSs include amylovoran and stewartan in plant-pathogenic bacteria, as well as industrially used xanthan.

Genes:
- VCD_003401: Capsular polysaccharide synthesis enzyme CpsA sugar transferase [K03606; EC 2.7.8.31]
- VCD_003414: hypothetical protein [K20921]
- VCD_003409: hypothetical protein [K20922]
- VCD_003407: N-acetylmannosaminyltransferase [K25886]
- VCD_001715: serine acetyltransferase [K00640; EC 2.3.1.30]
- VCD_003411: serine acetyltransferase [K00640; EC 2.3.1.30]
- VCD_003415: serine acetyltransferase [K00640; EC 2.3.1.30]
